Path2Models BMID000000141568: Nicotinate and nicotinamide metabolism
Organism: Gluconacetobacter diazotrophicus (strain ATCC 49037 / DSM 5601 / PAl5)
26 reactions and 29 genes.
The model assigns no subsystems; reactions are grouped by the KEGG pathway of their KEGG reaction, so a group may be only a fragment of its pathway. Arrows are two-way because the pipeline did not curate directions.

reaction | equation | compartment | EC | gene rule | PMID
L-aspartate:oxygen oxidoreductase | H(+) + hydrogen peroxide + Iminoaspartate <-> dioxygen + L-aspartate(1-) | intracellular | 1.4.3.16 | GDI_0571 or MetaCyc_GJPS_578_MONOMER | -
L-aspartate:NADP+ oxidoreductase (deaminating) | H(+) + H(+) + Iminoaspartate + NADPH <-> L-aspartate(1-) + NADP(+) | intracellular | 1.4.1.21 | GDI_0571 | -
L-aspartate:NAD+ oxidoreductase (deaminating) | H(+) + H(+) + NADH(2-) + Iminoaspartate <-> L-aspartate(1-) + NAD(+) | intracellular | 1.4.1.21 | GDI_0571 | -
Deamido-NAD+:L-glutamine amido-ligase (AMP-forming) | H2O + ATP + deamido-NAD(2-) + L-glutamine zwitterion <-> H(+) + diphosphate(3-) + AMP + NAD(+) + L-glutamate | intracellular | 6.3.1.5, 6.3.5.1 | GDI_0919 or MetaCyc_GJPS_930_MONOMER | -
NAD+ phosphohydrolase | H2O + NAD(+) <-> 2 H(+) + AMP + beta-nicotinamide D-ribonucleotide | intracellular | 3.6.1.22, 3.6.1.9, 6.5.1.2 | GDI_3470 or MetaCyc_GJPS_3529_MONOMER | -
ATP:nicotinamide-nucleotide adenylyltransferase | H(+) + ATP + beta-nicotinamide D-ribonucleotide <-> diphosphate(3-) + NAD(+) | intracellular | 2.7.7.1, 2.7.7.18 | GDI_0941 | -
ATP:NAD+ 2'-phosphotransferase | H(+) + NADP(+) + ADP <-> ATP + NAD(+) | intracellular | 2.7.1.23 | GDI_0017 or GDI_0341 or GDI_0342 or GDI_0343 or MetaCyc_GJPS_17_MONOMER | -
NADPH:NAD+ oxidoreductase | NADPH + NAD(+) <-> NADH(2-) + NADP(+) | intracellular | 1.6.1.1, 1.6.1.2 | GDI_0341 or GDI_0342 or GDI_0343 or GDI_0017 or MetaCyc_GJPS_347_MONOMER or MetaCyc_GJPS_348_MONOMER or MetaCyc_GJPS_349_MONOMER | -
6-hydroxy-3-succinoylpyridine hydrolase | 2 H(+) + 2 NADH(2-) + dioxygen + 4-(6-hydroxypyridin-3-yl)-4-oxobutanoate <-> 4-oxobutanoate + H2O + 2 NAD(+) + pyridine-2,5-diol | intracellular | 1.14.13.163, 3.7.1.- | - | -
2,5-dihydroxypyridine:oxygen 5,6-oxidoreductase | H(+) + N-formylmaleamate <-> dioxygen + pyridine-2,5-diol | intracellular | 1.13.11.9 | - | -
deamido-NAD+:ammonia ligase (AMP-forming) | H(+) + diphosphate(3-) + AMP + NAD(+) <-> NH4(+) + ATP + deamido-NAD(2-) | intracellular | 6.3.1.5, 6.3.5.1 | GDI_0919 or MetaCyc_GJPS_930_MONOMER | -
Deamino-NAD+ nucleotidohydrolase | H2O + deamido-NAD(2-) <-> 2 H(+) + AMP + nicotinate beta-D-ribonucleotide | intracellular | 3.6.1.22, 3.6.1.9 | GDI_3470 | -
Nicotinate-nucleotide:pyrophosphate phosphoribosyltransferase (carboxylating) | 2 H(+) + 5-phosphoribosyl diphosphate + quinolinate(2-) <-> diphosphate(3-) + CO(2) + nicotinate beta-D-ribonucleotide | intracellular | 2.4.2.19 | GDI_0572 or MetaCyc_GJPS_579_MONOMER | -
Nicotinate D-ribonucleotide phosphohydrolase | nicotinate beta-D-ribonucleotide + H2O <-> beta-D-ribosylnicotinate + phosphate | intracellular | 3.1.3.5 | GDI_1984 | -
ATP:nicotinamide-nucleotide adenylyltransferase | H(+) + nicotinate beta-D-ribonucleotide + ATP <-> diphosphate(3-) + deamido-NAD(2-) | intracellular | 2.7.7.1, 2.7.7.18 | GDI_0941 or MetaCyc_GJPS_952_MONOMER | -
Nicotinate D-ribonucleotide:diphosphate phosphoribosyltransferase | H(+) + nicotinate + 5-phosphoribosyl diphosphate <-> diphosphate(3-) + nicotinate beta-D-ribonucleotide | intracellular | 2.4.2.11 | GDI_2213 | -
Nicotinamide-D-ribonucleotide amidohydrolase | H2O + beta-nicotinamide D-ribonucleotide <-> NH4(+) + nicotinate beta-D-ribonucleotide | intracellular | 3.5.1.42 | MetaCyc_GJPS_1987_MONOMER | -
Nicotinamide amidohydrolase | H2O + nicotinamide <-> NH4(+) + nicotinate | intracellular | 3.5.1.19 | GDI_3208 or MetaCyc_GJPS_591_MONOMER or MetaCyc_GJPS_2884_MONOMER or MetaCyc_GJPS_3263_MONOMER | -
maleamate amidohydrolase | H2O + maleamate <-> maleate(2-) + NH4(+) | intracellular | 3.5.1.107 | MetaCyc_GJPS_2735_MONOMER | -
Maleate cis-trans-isomerase | fumarate(2-) <-> maleate(2-) | intracellular | 5.2.1.1 | - | -
NADP+ 2'-phosphohydrolase | H2O + NADP(+) <-> NAD(+) + phosphate | intracellular | 3.1.3.- | - | -
NAD nucleosidase, mitochondrial | H2O + NAD(+) <-> H(+) + nicotinamide + ADP-D-ribose | intracellular | 3.2.2.5, 3.2.2.6, 3.5.1.- | - | -
Nicotinamide D-ribonucleotide phosphoribohydrolase | H2O + beta-nicotinamide D-ribonucleotide <-> H(+) + nicotinamide + D-ribose 5-phosphate | intracellular | 3.2.2.14 | - | -
Nicotinamide ribonucleotide phosphohydrolase | H2O + beta-nicotinamide D-ribonucleotide <-> beta-nicotinamide D-riboside + phosphate | intracellular | 3.1.3.5 | GDI_1984 or MetaCyc_GJPS_2021_MONOMER | -
glycerone phosphate:iminosuccinate alkyltransferase (cyclizing) | Iminoaspartate + glycerone phosphate <-> 2 H2O + quinolinate(2-) + phosphate | intracellular | 2.5.1.72 | GDI_0570 or MetaCyc_GJPS_577_MONOMER | -
N-formylmaleamic acid amidohydrolase | H2O + N-formylmaleamate <-> H(+) + formate + maleamate | intracellular | 3.5.1.106 | - | -

Genes: GDI_3470, GDI_0571, MetaCyc_GJPS_578_MONOMER, GDI_0570, MetaCyc_GJPS_577_MONOMER, GDI_0572, MetaCyc_GJPS_579_MONOMER, GDI_1984, GDI_0941, MetaCyc_GJPS_952_MONOMER, GDI_0919, MetaCyc_GJPS_930_MONOMER, GDI_2213, GDI_3208, MetaCyc_GJPS_591_MONOMER, MetaCyc_GJPS_2884_MONOMER, MetaCyc_GJPS_3263_MONOMER, MetaCyc_GJPS_3529_MONOMER, MetaCyc_GJPS_2021_MONOMER, GDI_0017, GDI_0341, GDI_0342, GDI_0343, MetaCyc_GJPS_17_MONOMER, MetaCyc_GJPS_347_MONOMER, MetaCyc_GJPS_348_MONOMER, MetaCyc_GJPS_349_MONOMER, MetaCyc_GJPS_1987_MONOMER, MetaCyc_GJPS_2735_MONOMER